One subsystem of Unconfirmed_Organism:_Acetitomaculum_ruminis_DSM_5522_SEED_model (opencobra/COBRA.papers), a genome-scale metabolic model of Acetitomaculum ruminis DSM 5522: 3 reactions and 3 genes.
The model file names no subsystems; reactions are grouped by the subsystem or pathway that their identifiers have in BiGG, VMH, KEGG or MetaCyc, so a group may be only a fragment of its pathway.

reaction | equation | compartment | EC | gene rule | PMID
ATP:D-fructose-6-phosphate 1-phosphotransferase | ATP + D-fructose-6-phosphate <-> ADP + H+ + D-fructose-1,6-bisphosphate | cytosol_0 | 2.7.1.11 | BM153_RS04590 | -
D-Fructose-1,6-bisphosphate 1-phosphohydrolase | H2O + D-fructose-1,6-bisphosphate -> Phosphate + D-fructose-6-phosphate | cytosol_0 | 3.1.3.11 | BM153_RS09255 | -
D fructose 1 6 bisphosphate D glyceraldehyde 3 phosphate lyase glycerone phosphate forming | D-fructose-1,6-bisphosphate <-> Glycerone-phosphate + Glyceraldehyde3-phosphate | cytosol_0 | 4.1.2.13 | BM153_RS05170 | -

Genes: BM153_RS04590, BM153_RS09255, BM153_RS05170

Subsystem: Methane metabolism